Valine, leucine and isoleucine degradation in Tannerella forsythia 92A2
Subsystem of KBase model GCF_000238215.1, a genome-scale metabolic model of Tannerella forsythia 92A2. It holds 10 reactions and 4 genes.
The model file names no subsystems; reactions are grouped by the subsystem or pathway that their identifiers have in BiGG, VMH, KEGG or MetaCyc, so a group may be only a fragment of its pathway.

- 2-Oxoglutarate + L-Isoleucine <-> L-Glutamate + 3MOP in the cytosol. L-Isoleucine:2-oxoglutarate aminotransferase (EC 2.6.1.42), encoded by BFO_RS12925.
- 2-Oxoglutarate + L-Valine <-> L-Glutamate + 3-Methyl-2-oxobutanoate in the cytosol. L-Valine:2-oxoglutarate aminotransferase (EC 2.6.1.42, 2.6.1.6), encoded by BFO_RS12925.
- 2-Oxoglutarate + L-Leucine <-> L-Glutamate + 4MOP in the cytosol. L-Leucine:2-oxoglutarate aminotransferase (EC 2.6.1.42, 2.6.1.6, 2.6.1.67), encoded by BFO_RS12925.
- L-methylmalonyl-CoA <-> D-methylmalonyl-CoA in the cytosol. Methylmalonyl-CoA epimerase (EC 5.1.99.1), encoded by mce [BFO_RS04235].
- L-methylmalonyl-CoA <-> Succinyl-CoA in the cytosol. (R)-Methylmalonyl-CoA CoA-carbonylmutase (EC 5.4.99.2), encoded by mutA [BFO_RS11300] and scpA [BFO_RS11305].
- HMG-CoA -> H2O + 3-Methylglutaconyl-CoA in the cytosol. (S)-3-Hydroxy-3-methylglutaryl-CoA hydro-lyase (trans-3-methylglutaconyl-CoA-forming) (EC 4.2.1.18), no gene assigned.
- ADP + Phosphate + H+ + 3-Methylglutaconyl-CoA -> ATP + H2CO3 + Dimethylacryloyl-CoA in the cytosol. 3-Methylcrotonoyl-CoA:carbon-dioxide ligase (ADP-forming) (EC 6.4.1.4), no gene assigned.
- Acetyl-CoA + Propionyl-CoA -> CoA + 2-Methylacetoacetyl-CoA in the cytosol. acetyl-CoA:propanoyl-CoA 2-C-acetyltransferase (EC 2.3.1.16, 2.3.1.9), no gene assigned.
- NADH + H+ + 2-Methylacetoacetyl-CoA -> NAD + 2-methyl-3-hydroxy-butyryl-CoA in the cytosol. (2S,3S)-3-hydroxy-2-methylbutanoyl-CoA:NAD+ oxidoreductase (EC 1.1.1.178, 1.1.1.35), no gene assigned.
- 2-methyl-3-hydroxy-butyryl-CoA -> H2O + Tiglyl-CoA in the cytosol. (2S,3S)-3-Hydroxy-2-methylbutanoyl-CoA hydro-liase (EC 4.2.1.17), no gene assigned.

Genes: BFO_RS12925, mce, mutA, scpA